One subsystem of seed_model_SEED_model (FarukEfe/McMasterU-iGEM-2025-Modelling), a genome-scale metabolic model of an organism or community that the file does not name: 3 reactions.
The model file names no subsystems; reactions are grouped by the subsystem or pathway that their identifiers have in BiGG, VMH, KEGG or MetaCyc, so a group may be only a fragment of its pathway.

1. rxn11040, EC 1.1.1.343, 1.1.1.44
   NAD + 6-Phospho-D-gluconate -> NADH + CO2 + D-Ribulose5-phosphate  (cytosol_0)
   Genes: unknown gene

2. rxn11040, EC 1.1.1.343, 1.1.1.44
   NAD + 6-Phospho-D-gluconate -> NADH + CO2 + D-Ribulose5-phosphate  (stroma_0)
   Genes: unknown gene

3. rxn11040, EC 1.1.1.343, 1.1.1.44
   NAD + 6-Phospho-D-gluconate -> NADH + CO2 + D-Ribulose5-phosphate  (mitochondria_0)
   Genes: unknown gene

Subsystem: heterolactic fermentation